One carbon pool by folate in Cedecea neteri
Subsystem of KBase model GCF_000757825.1, a genome-scale metabolic model of Cedecea neteri. It holds 7 reactions and 6 genes.
The model file names no subsystems; reactions are grouped by the subsystem or pathway that their identifiers have in BiGG, VMH, KEGG or MetaCyc, so a group may be only a fragment of its pathway.

reaction | equation | compartment | EC | gene rule | PMID
rxn00910_c0: 5-methyltetrahydrofolate:NADP+ oxidoreductase | NADP + 5-Methyltetrahydrofolate <=> NADPH + H+ + 5-10-Methylenetetrahydrofolate | cytosol | 1.5.1.20 | JT31_RS11645 | -
rxn00907_c0: 5,10-methylenetetrahydrofolate:NADP+ oxidoreductase | NADP + 5-10-Methylenetetrahydrofolate <=> NADPH + 5-10-Methenyltetrahydrofolate | cytosol | 1.5.1.5 | JT31_RS06835 | -
rxn01211_c0: 5,10-Methenyltetrahydrofolate 5-hydrolase(decyclizing) | H2O + 5-10-Methenyltetrahydrofolate <=> H+ + 10-Formyltetrahydrofolate | cytosol | 3.5.4.9 | JT31_RS06835 | -
rxn04954_c0: 5-methyltetrahydrofolate:NAD+ oxidoreductase | NAD + 5-Methyltetrahydrofolate <=> NADH + H+ + 5-10-Methylenetetrahydrofolate | cytosol | 1.5.1.20 | JT31_RS11645 | -
rxn01653_c0: 5-Formyltetrahydrofolate cyclo-ligase (ADP-forming) | ATP + 5-Formyltetrahydrofolate => ADP + Phosphate + 5-10-Methenyltetrahydrofolate | cytosol | 6.3.3.2 | JT31_RS15705 | -
rxn00686_c0: 5,6,7,8-Tetrahydrofolate:NADP+ oxidoreductase | NADP + Tetrahydrofolate <=> NADPH + H+ + Dihydrofolate | cytosol | 1.5.1.3 | JT31_RS02865 or (JT31_RS08740 and JT31_RS01965) | -
rxn01602_c0: Dihydrofolate:NADP+ oxidoreductase | NADP + Dihydrofolate <=> NADPH + H+ + Folate | cytosol | 1.5.1.3 | JT31_RS02865 or (JT31_RS08740 and JT31_RS01965) | -

Genes: JT31_RS11645, JT31_RS06835, JT31_RS15705, JT31_RS02865, JT31_RS08740, JT31_RS01965